A KEGG organism pathway
Organism: Escherichia coli K-12 BW2952 (Prokaryotes > Bacteria > Enterobacteria > Escherichia)
Derived from the reference map by orthology, which does not show that the pathway is active here.

[Reaction sequence 1]
(1) Pyruvate => (S)-2-Acetolactate. (S)-2-Acetolactate + CO2 <=> 2 Pyruvate (R00226, EC 2.2.1.6). Catalysed by acetolactate synthase I/II/III large subunit: ilvI (BWG_0073), ilvB (BWG_3362); acetolactate synthase I/III small subunit: ilvH (BWG_0074), ilvN (BWG_3361); acetolactate synthase II small subunit: ilvM (BWG_3454).
(2) (S)-2-Acetolactate <=> 3-Hydroxy-3-methyl-2-oxobutanoic acid (R05071, EC 1.1.1.86). Catalysed by ketol-acid reductoisomerase: ilvC (BWG_3459).
(3) 3-Hydroxy-3-methyl-2-oxobutanoic acid => (R)-2,3-Dihydroxy-3-methylbutanoate. (R)-2,3-Dihydroxy-3-methylbutanoate + NADP+ <=> 3-Hydroxy-3-methyl-2-oxobutanoic acid + NADPH + H+ (R04440, EC 1.1.1.86). Catalysed by ketol-acid reductoisomerase: ilvC.
- Alternative to steps 2-3: (S)-2-Acetolactate => (R)-2,3-Dihydroxy-3-methylbutanoate. (R)-2,3-Dihydroxy-3-methylbutanoate + NADP+ <=> (S)-2-Acetolactate + NADPH + H+ (R04439, EC 1.1.1.86). Catalysed by ketol-acid reductoisomerase: ilvC.
(4) (R)-2,3-Dihydroxy-3-methylbutanoate => 3-Methyl-2-oxobutanoic acid. (R)-2,3-Dihydroxy-3-methylbutanoate <=> 3-Methyl-2-oxobutanoic acid + H2O (R04441, EC 4.2.1.9). Catalysed by dihydroxy-acid dehydratase: ilvD (BWG_3456).
(5) 3-Methyl-2-oxobutanoic acid <=> L-Valine. L-Valine + 2-Oxoglutarate <=> 3-Methyl-2-oxobutanoic acid + L-Glutamate (R01214, EC 2.6.1.42). Catalysed by branched-chain amino acid aminotransferase: ilvE (BWG_3455).
(6) New starting compound: 2-Oxobutanoate => (S)-2-Aceto-2-hydroxybutanoate. Pyruvate + 2-Oxobutanoate <=> (S)-2-Aceto-2-hydroxybutanoate + CO2 (R08648, EC 2.2.1.6). Catalysed by acetolactate synthase I/II/III large subunit: ilvI, ilvB; acetolactate synthase I/III small subunit: ilvH, ilvN; acetolactate synthase II small subunit: ilvM.
(7) (S)-2-Aceto-2-hydroxybutanoate <=> (R)-3-Hydroxy-3-methyl-2-oxopentanoate (R05069, EC 1.1.1.86). Catalysed by ketol-acid reductoisomerase: ilvC.
(8) (R)-3-Hydroxy-3-methyl-2-oxopentanoate => (R)-2,3-Dihydroxy-3-methylpentanoate. (R)-2,3-Dihydroxy-3-methylpentanoate + NADP+ <=> (R)-3-Hydroxy-3-methyl-2-oxopentanoate + NADPH + H+ (R05068, EC 1.1.1.86). Catalysed by ketol-acid reductoisomerase: ilvC.
(9) (R)-2,3-Dihydroxy-3-methylpentanoate => (S)-3-Methyl-2-oxopentanoic acid. (R)-2,3-Dihydroxy-3-methylpentanoate <=> (S)-3-Methyl-2-oxopentanoic acid + H2O (R05070, EC 4.2.1.9). Catalysed by dihydroxy-acid dehydratase: ilvD.
(10) (S)-3-Methyl-2-oxopentanoic acid <=> L-Isoleucine. L-Isoleucine + 2-Oxoglutarate <=> (S)-3-Methyl-2-oxopentanoic acid + L-Glutamate (R02199, EC 2.6.1.42). Catalysed by branched-chain amino acid aminotransferase: ilvE.

[Reaction sequence 2]
(1) Oxaloacetate + Acetyl-CoA => Citrate. Citrate + CoA <=> Acetyl-CoA + H2O + Oxaloacetate (R00351, EC 2.3.3.1). Catalysed by citrate synthase: gltA (BWG_0579).
(2) Citrate => Isocitrate. Citrate <=> cis-Aconitate + H2O (R01325, EC 4.2.1.3). Catalysed by aconitate hydratase: ybhJ (BWG_0623), acnA (BWG_1107); aconitate hydratase 2 / 2-methylisocitrate dehydratase: acnB (BWG_0111). Then: Isocitrate <=> cis-Aconitate + H2O (R01900, EC 4.2.1.3). Catalysed by aconitate hydratase: ybhJ, acnA; aconitate hydratase 2 / 2-methylisocitrate dehydratase: acnB. Alternatively: Citrate <=> Isocitrate (R01324, EC 4.2.1.3). Catalysed by aconitate hydratase: ybhJ, acnA; aconitate hydratase 2 / 2-methylisocitrate dehydratase: acnB.
(3) Isocitrate => 2-Oxoglutarate. Isocitrate + NADP+ <=> Oxalosuccinate + NADPH + H+ (R01899, EC 1.1.1.42). Catalysed by isocitrate dehydrogenase: icd (BWG_0984). Then: Oxalosuccinate <=> 2-Oxoglutarate + CO2 (R00268, EC 1.1.1.42). Catalysed by isocitrate dehydrogenase: icd. Alternatively: Isocitrate + NADP+ <=> 2-Oxoglutarate + CO2 + NADPH + H+ (R00267, EC 1.1.1.42). Catalysed by isocitrate dehydrogenase: icd.

[Reaction sequence 3]
(1) L-Glutamate => N-Acetyl-L-glutamate. Acetyl-CoA + L-Glutamate <=> CoA + N-Acetyl-L-glutamate (R00259, EC 2.3.1.1). Catalysed by amino-acid N-acetyltransferase: argA (BWG_2553).
(2) N-Acetyl-L-glutamate => N-Acetyl-L-glutamate 5-phosphate. ATP + N-Acetyl-L-glutamate <=> ADP + N-Acetyl-L-glutamate 5-phosphate (R02649, EC 2.7.2.8). Catalysed by acetylglutamate kinase: argB (BWG_3627).
(3) N-Acetyl-L-glutamate 5-phosphate => N-Acetyl-L-glutamate 5-semialdehyde. N-Acetyl-L-glutamate 5-semialdehyde + Orthophosphate + NADP+ <=> N-Acetyl-L-glutamate 5-phosphate + NADPH + H+ (R03443, EC 1.2.1.38). Catalysed by N-acetyl-gamma-glutamyl-phosphate reductase: argC (BWG_3626).
(4) N-Acetyl-L-glutamate 5-semialdehyde => N-Acetylornithine. N-Acetylornithine + 2-Oxoglutarate <=> N-Acetyl-L-glutamate 5-semialdehyde + L-Glutamate (R02283, EC 2.6.1.11). Catalysed by acetylornithine/N-succinyldiaminopimelate aminotransferase: argD (BWG_3051).
(5) N-Acetylornithine => L-Ornithine. N-Acetylornithine + H2O <=> Acetate + L-Ornithine (R00669, EC 3.5.1.16). Catalysed by acetylornithine deacetylase: argE (BWG_3625).

[Reaction sequence 4]
(1) 3-Methyl-2-oxobutanoic acid + Acetyl-CoA => alpha-Isopropylmalate. alpha-Isopropylmalate + CoA <=> Acetyl-CoA + 3-Methyl-2-oxobutanoic acid + H2O (R01213, EC 2.3.3.13). Catalysed by 2-isopropylmalate synthase: leuA (BWG_0070).
(2) alpha-Isopropylmalate => (2R,3S)-3-Isopropylmalate. alpha-Isopropylmalate <=> 2-Isopropylmaleate + H2O (R03968, EC 4.2.1.33). Catalysed by 3-isopropylmalate/(R)-2-methylmalate dehydratase large subunit: leuC (BWG_0068); 3-isopropylmalate/(R)-2-methylmalate dehydratase small subunit: leuD (BWG_0067). Then: (2R,3S)-3-Isopropylmalate <=> 2-Isopropylmaleate + H2O (R04001, EC 4.2.1.33). Catalysed by 3-isopropylmalate/(R)-2-methylmalate dehydratase large subunit: leuC; 3-isopropylmalate/(R)-2-methylmalate dehydratase small subunit: leuD.
(3) (2R,3S)-3-Isopropylmalate => 4-Methyl-2-oxopentanoate. (2R,3S)-3-Isopropylmalate + NAD+ <=> (2S)-2-Isopropyl-3-oxosuccinate + NADH + H+ (R04426, EC 1.1.1.85). Catalysed by 3-isopropylmalate dehydrogenase: leuB (BWG_0069). Then: 4-Methyl-2-oxopentanoate + CO2 <=> (2S)-2-Isopropyl-3-oxosuccinate (R01652). Non-enzymatic.

[Reaction sequence 5]
(1) Pyruvate + Thiamin diphosphate => 2-(alpha-Hydroxyethyl)thiamine diphosphate. Pyruvate + Thiamin diphosphate <=> 2-(alpha-Hydroxyethyl)thiamine diphosphate + CO2 (R00014, EC 1.2.4.1, 2.2.1.6). Catalysed by pyruvate dehydrogenase E1 component: aceE (BWG_0107); acetolactate synthase I/II/III large subunit: ilvI, ilvB; acetolactate synthase I/III small subunit: ilvH, ilvN; acetolactate synthase II small subunit: ilvM.
(2) 2-(alpha-Hydroxyethyl)thiamine diphosphate + Enzyme N6-(lipoyl)lysine <=> [Dihydrolipoyllysine-residue acetyltransferase] S-acetyldihydrolipoyllysine + Thiamin diphosphate (R03270, EC 1.2.4.1). Catalysed by pyruvate dehydrogenase E1 component: aceE.
(3) [Dihydrolipoyllysine-residue acetyltransferase] S-acetyldihydrolipoyllysine => Acetyl-CoA + Enzyme N6-(dihydrolipoyl)lysine. Acetyl-CoA + Enzyme N6-(dihydrolipoyl)lysine <=> CoA + [Dihydrolipoyllysine-residue acetyltransferase] S-acetyldihydrolipoyllysine (R02569, EC 2.3.1.12). Catalysed by pyruvate dehydrogenase E2 component (dihydrolipoyllysine-residue acetyltransferase): aceF (BWG_0108).
- Alternative to steps 1-3: Pyruvate => Acetyl-CoA. Pyruvate + CoA + NAD+ <=> Acetyl-CoA + CO2 + NADH + H+ (R00209, EC 1.2.1.104). Catalysed by pyruvate dehydrogenase E1 component: aceE; dihydrolipoyl dehydrogenase: lpd (BWG_0109); pyruvate dehydrogenase E2 component (dihydrolipoyllysine-residue acetyltransferase): aceF. Alternatively: 2 Reduced ferredoxin + Acetyl-CoA + CO2 + 2 H+ <=> 2 Oxidized ferredoxin + Pyruvate + CoA (R01196, EC 1.2.7.1). Catalysed by pyruvate-ferredoxin/flavodoxin oxidoreductase: ydbK (BWG_1206). Alternatively: Pyruvate + CoA + Oxidized flavodoxin <=> Acetyl-CoA + CO2 + Reduced flavodoxin (R10866, EC 1.2.8.1). Catalysed by pyruvate-ferredoxin/flavodoxin oxidoreductase: ydbK.
(4) Enzyme N6-(dihydrolipoyl)lysine => Enzyme N6-(lipoyl)lysine. Enzyme N6-(dihydrolipoyl)lysine + NAD+ <=> Enzyme N6-(lipoyl)lysine + NADH + H+ (R07618, EC 1.8.1.4). Catalysed by dihydrolipoyl dehydrogenase: lpd.

[Reaction sequence 6 (genes listed for only part of it)]
(1) Pyruvate => (R)-2-Methylmalate. Reaction R07399. No gene is listed for this step.
(2) (R)-2-Methylmalate => 2-Methylmaleate. (R)-2-Methylmalate <=> 2-Methylmaleate + H2O (R03896, EC 4.2.1.35). Catalysed by 3-isopropylmalate/(R)-2-methylmalate dehydratase large subunit: leuC; 3-isopropylmalate/(R)-2-methylmalate dehydratase small subunit: leuD.
(3) 2-Methylmaleate => D-erythro-3-Methylmalate. 2-Methylmaleate + H2O <=> D-erythro-3-Methylmalate (R03898, EC 4.2.1.35). Catalysed by 3-isopropylmalate/(R)-2-methylmalate dehydratase large subunit: leuC; 3-isopropylmalate/(R)-2-methylmalate dehydratase small subunit: leuD.
(4) D-erythro-3-Methylmalate => 2-Oxobutanoate. 2-Oxobutanoate + CO2 + NADH + H+ <=> D-erythro-3-Methylmalate + NAD+ (R00994, EC 1.1.1.85). Catalysed by 3-isopropylmalate dehydrogenase: leuB.

[Further reactions]
- L-Aspartate => 4-Phospho-L-aspartate. ATP + L-Aspartate <=> ADP + 4-Phospho-L-aspartate (R00480, EC 2.7.2.4). Catalysed by aspartate kinase: lysC (BWG_3680).
- 4-Phospho-L-aspartate => L-Aspartate 4-semialdehyde. L-Aspartate 4-semialdehyde + Orthophosphate + NADP+ <=> 4-Phospho-L-aspartate + NADPH + H+ (R02291, EC 1.2.1.11). Catalysed by aspartate-semialdehyde dehydrogenase: asd (BWG_3125).
- 2-Oxoglutarate <=> L-Glutamate. L-Alanine + 2-Oxoglutarate <=> Pyruvate + L-Glutamate (R00258, EC 2.6.1.2). Catalysed by alanine-synthesizing transaminase: yfbQ (BWG_2064).
- Links 2-Oxoglutarate + L-Phenylalanine and L-Glutamate + Phenylpyruvate. L-Phenylalanine + 2-Oxoglutarate <=> Phenylpyruvate + L-Glutamate (R00694, EC 2.6.1.1). Catalysed by aspartate aminotransferase: aspC (BWG_0780).
- Links 2-Oxoglutarate + L-Tyrosine and L-Glutamate + 3-(4-Hydroxyphenyl)pyruvate. L-Tyrosine + 2-Oxoglutarate <=> 3-(4-Hydroxyphenyl)pyruvate + L-Glutamate (R00734, EC 2.6.1.1). Catalysed by aspartate aminotransferase: aspC.
- 2-Oxoglutarate => Succinyl-CoA. 2-Oxoglutarate + CoA + NAD+ <=> Succinyl-CoA + CO2 + NADH + H+ (R08549, EC 1.2.1.105). Catalysed by 2-oxoglutarate dehydrogenase E1 component: sucA (BWG_0584); dihydrolipoyl dehydrogenase: lpd; 2-oxoglutarate dehydrogenase E2 component (dihydrolipoamide succinyltransferase): sucB (BWG_0585).
- 2-Oxoadipate => Glutaryl-CoA. 2-Oxoadipate + CoA + NAD+ <=> Glutaryl-CoA + CO2 + NADH + H+ (R01933, EC 1.2.1.-). Catalysed by dihydrolipoyl dehydrogenase: lpd; 2-oxoglutarate dehydrogenase E2 component (dihydrolipoamide succinyltransferase): sucB.
- 3-Methyl-2-oxobutanoic acid => 2-Methylpropanoyl-CoA. 3-Methyl-2-oxobutanoic acid + CoA + NAD+ <=> 2-Methylpropanoyl-CoA + CO2 + NADH + H+ (R01210, EC 1.2.1.25). Catalysed by dihydrolipoyl dehydrogenase: lpd.
- 2-Oxobutanoate <=> (S)-2-Aminobutanoate. (S)-2-Aminobutanoate + 2-Oxoglutarate <=> 2-Oxobutanoate + L-Glutamate (R10991, EC 2.6.1.42). Catalysed by branched-chain amino acid aminotransferase: ilvE.
- (S)-3-Methyl-2-oxopentanoic acid => (S)-2-Methylbutanoyl-CoA. (S)-3-Methyl-2-oxopentanoic acid + CoA + NAD+ <=> (S)-2-Methylbutanoyl-CoA + CO2 + NADH + H+ (R03171, EC 1.2.1.25). Catalysed by dihydrolipoyl dehydrogenase: lpd.
- Oxaloacetate <=> L-Aspartate. L-Aspartate + 2-Oxoglutarate <=> Oxaloacetate + L-Glutamate (R00355, EC 2.6.1.1). Catalysed by aspartate aminotransferase: aspC.
- alpha-Isopropylmalate => (2R,3S)-3-Isopropylmalate. (2R,3S)-3-Isopropylmalate <=> alpha-Isopropylmalate (R10170, EC 4.2.1.33). Catalysed by 3-isopropylmalate/(R)-2-methylmalate dehydratase large subunit: leuC; 3-isopropylmalate/(R)-2-methylmalate dehydratase small subunit: leuD.
- (2R,3S)-3-Isopropylmalate => 4-Methyl-2-oxopentanoate. (2R,3S)-3-Isopropylmalate + NAD+ <=> 4-Methyl-2-oxopentanoate + CO2 + NADH + H+ (R10052, EC 1.1.1.85). Catalysed by 3-isopropylmalate dehydrogenase: leuB.
- 4-Methyl-2-oxopentanoate <=> L-Leucine. L-Leucine + 2-Oxoglutarate <=> 4-Methyl-2-oxopentanoate + L-Glutamate (R01090, EC 2.6.1.42). Catalysed by branched-chain amino acid aminotransferase: ilvE.
- 4-Methyl-2-oxopentanoate => 3-Methylbutanoyl-CoA. 4-Methyl-2-oxopentanoate + CoA + NAD+ <=> 3-Methylbutanoyl-CoA + CO2 + NADH + H+ (R01651, EC 1.2.1.25). Catalysed by dihydrolipoyl dehydrogenase: lpd.
- 2-(2'-Methylthio)ethylmalic acid <=> 3-(2'-Methylthio)ethylmalic acid (R08620, EC 4.2.1.170). Catalysed by 3-isopropylmalate/(R)-2-methylmalate dehydratase large subunit: leuC.
- Links 2-Oxo-5-methylthiopentanoic acid and Homomethionine. 2-Oxo-5-methylthiopentanoic acid + L-Amino acid <=> Homomethionine + 2-Oxo acid (R08622, EC 2.6.1.-). Catalysed by branched-chain amino acid aminotransferase: ilvE.
- 2-(3'-Methylthio)propylmalic acid <=> 3-(3'-Methylthio)propylmalic acid (R08624, EC 4.2.1.170). Catalysed by 3-isopropylmalate/(R)-2-methylmalate dehydratase large subunit: leuC.
- Links 2-Oxo-6-methylthiohexanoic acid and Dihomomethionine. 2-Oxo-6-methylthiohexanoic acid + L-Amino acid <=> Dihomomethionine + 2-Oxo acid (R08626, EC 2.6.1.-). Catalysed by branched-chain amino acid aminotransferase: ilvE.
- 2-(4'-Methylthio)butylmalic acid <=> 3-(4'-Methylthio)butylmalic acid (R08628, EC 4.2.1.170). Catalysed by 3-isopropylmalate/(R)-2-methylmalate dehydratase large subunit: leuC.
- 2-(5'-Methylthio)pentylmalic acid <=> 3-(5'-Methylthio)pentylmalic acid (R08634, EC 4.2.1.170). Catalysed by 3-isopropylmalate/(R)-2-methylmalate dehydratase large subunit: leuC.
- 2-(6'-Methylthio)hexylmalic acid <=> 3-(6'-Methylthio)hexylmalic acid (R08641, EC 4.2.1.170). Catalysed by 3-isopropylmalate/(R)-2-methylmalate dehydratase large subunit: leuC.
- 2-(7'-Methylthio)heptylmalic acid <=> 3-(7'-Methylthio)heptylmalic acid (R08645, EC 4.2.1.170). Catalysed by 3-isopropylmalate/(R)-2-methylmalate dehydratase large subunit: leuC.

This pathway is 2-Oxocarboxylic acid metabolism - Escherichia coli K-12 BW2952.
KEGG pathway ebw01210
Class: Pathway map

[Modules complete in this genome]
- Valine/isoleucine biosynthesis, pyruvate => valine / 2-oxobutanoate => isoleucine (M00019)
- Ornithine biosynthesis, glutamate => ornithine (M00028)
- Citrate cycle, first carbon oxidation, oxaloacetate => 2-oxoglutarate (M00010)
- Citrate cycle, second carbon oxidation, 2-oxoglutarate => oxaloacetate (M00011)
- Leucine biosynthesis, 2-oxoisovalerate => 2-oxoisocaproate (M00432)
- Pyruvate oxidation, pyruvate => acetyl-CoA (M00307)
